# Thiamine metabolism - Zymomonas mobilis subsp. pomaceae ATCC 29192
KEGG pathway zmp00730
Organism: Zymomonas mobilis subsp. pomaceae ATCC 29192 (Prokaryotes > Bacteria > Alphaproteobacteria > Zymomonas)
Projected from a reference pathway through KEGG orthologs, so not all of it need apply to this organism.
Class: Metabolism > Metabolism of cofactors and vitamins

Thiamine biosynthesis, archaea, AIR (+ NAD+) => TMP/TPP (module M00896, partly present):
1. Glycine + NAD+ => ADP-5-ethyl-4-methylthiazole-2-carboxylate. Reaction R12026. No gene is listed for this step.
2. ADP-5-ethyl-4-methylthiazole-2-carboxylate => 2-(2-Carboxy-4-methylthiazol-5-yl)ethyl phosphate. Reaction R10711. No gene is listed for this step.
3. New starting compound: Aminoimidazole ribotide => 4-Amino-2-methyl-5-(phosphooxymethyl)pyrimidine. Aminoimidazole ribotide + S-Adenosyl-L-methionine <=> 4-Amino-2-methyl-5-(phosphooxymethyl)pyrimidine + 5'-Deoxyadenosine + L-Methionine + Formate + CO (R03472, EC 4.1.99.17). Catalysed by phosphomethylpyrimidine synthase: Zymop_0996.
4. 4-Amino-2-methyl-5-(phosphooxymethyl)pyrimidine => 4-Amino-5-hydroxymethyl-2-methylpyrimidine diphosphate. ATP + 4-Amino-2-methyl-5-(phosphooxymethyl)pyrimidine <=> ADP + 4-Amino-5-hydroxymethyl-2-methylpyrimidine diphosphate (R04509, EC 2.7.4.7). Catalysed by hydroxymethylpyrimidine/phosphomethylpyrimidine kinase: Zymop_0275.
5. 4-Amino-5-hydroxymethyl-2-methylpyrimidine diphosphate + 2-(2-Carboxy-4-methylthiazol-5-yl)ethyl phosphate => Thiamin monophosphate. 4-Amino-5-hydroxymethyl-2-methylpyrimidine diphosphate + 2-(2-Carboxy-4-methylthiazol-5-yl)ethyl phosphate <=> Thiamin monophosphate + Diphosphate + CO2 (R10712, EC 2.5.1.3). Catalysed by thiamine-phosphate pyrophosphorylase: Zymop_0859, Zymop_1641.
6. Thiamin monophosphate => Thiamin diphosphate. ATP + Thiamin monophosphate <=> ADP + Thiamin diphosphate (R00617, EC 2.7.4.16). Catalysed by thiamine-monophosphate kinase: Zymop_1554.

Thiamine salvage pathway, HMP/HET => TMP (module M00899, partly present):
1. 5-(2-Hydroxyethyl)-4-methylthiazole => 4-Methyl-5-(2-phosphooxyethyl)thiazole. Reaction R04448. No gene is listed for this step.
2. New starting compound: 4-Amino-5-hydroxymethyl-2-methylpyrimidine => 4-Amino-2-methyl-5-(phosphooxymethyl)pyrimidine. ATP + 4-Amino-5-hydroxymethyl-2-methylpyrimidine <=> ADP + 4-Amino-2-methyl-5-(phosphooxymethyl)pyrimidine (R03471, EC 2.7.1.49). Catalysed by hydroxymethylpyrimidine/phosphomethylpyrimidine kinase: Zymop_0275.
3. 4-Amino-2-methyl-5-(phosphooxymethyl)pyrimidine => 4-Amino-5-hydroxymethyl-2-methylpyrimidine diphosphate. Reaction R04509 (Zymop_0275), as in step 4 of module M00896.
4. 4-Amino-5-hydroxymethyl-2-methylpyrimidine diphosphate + 4-Methyl-5-(2-phosphooxyethyl)thiazole => Thiamin monophosphate. 4-Amino-5-hydroxymethyl-2-methylpyrimidine diphosphate + 4-Methyl-5-(2-phosphooxyethyl)thiazole <=> Diphosphate + Thiamin monophosphate (R03223, EC 2.5.1.3). Catalysed by thiamine-phosphate pyrophosphorylase: Zymop_0859, Zymop_1641.

Further reactions:
* Thiamin diphosphate => Thiamin triphosphate. Thiamin diphosphate + ADP <=> Thiamin triphosphate + AMP (R11319, EC 2.7.4.3). Catalysed by adenylate kinase: Zymop_0678.
* D-Glyceraldehyde 3-phosphate + Pyruvate => 1-Deoxy-D-xylulose 5-phosphate. Pyruvate + D-Glyceraldehyde 3-phosphate <=> 1-Deoxy-D-xylulose 5-phosphate + CO2 (R05636, EC 2.2.1.7). Catalysed by 1-deoxy-D-xylulose-5-phosphate synthase: Zymop_0074, Zymop_1513.
* [Enzyme]-cysteine + L-Cysteine => [Enzyme]-S-sulfanylcysteine. [Enzyme]-cysteine + L-Cysteine <=> [Enzyme]-S-sulfanylcysteine + L-Alanine (R07460, EC 2.8.1.7). Catalysed by cysteine desulfurase: Zymop_0256, Zymop_0406, Zymop_1300.
